Cofactor and Prosthetic Group Biosynthesis in Klebsiella pneumoniae strain KP7362
Subsystem of iYL1228 strain model KP7362, a genome-scale metabolic model of Klebsiella pneumoniae strain KP7362. It holds 149 reactions and 136 genes.

1. Acyl-carrier protein synthase, EC 2.7.8.7
   Apoprotein + CoA -> Acyl carrier protein + H+ + Adenosine 3',5'-bisphosphate  (cytosol)
   Genes: acpS

2. 4-amino-4-deoxychorismate synthase, EC 2.6.1.85
   Chorismate + L-Glutamine -> 4-amino-4-deoxychorismate + L-Glutamate  (cytosol)
   Genes: pabB and pabA

3. 4-aminobenzoate synthase, EC 4.1.3.38
   4-amino-4-deoxychorismate -> 4-Aminobenzoate + H+ + Pyruvate  (cytosol)
   Genes: pabC

4. 1-deoxy-D-xylulose 5-phosphate synthase, EC 2.2.1.7
   Glyceraldehyde 3-phosphate + H+ + Pyruvate -> CO2 + 1-deoxy-D-xylulose 5-phosphate  (cytosol)
   Genes: dxs

5. 1-deoxy-D-xylulose reductoisomerase, EC 1.1.1.267
   1-deoxy-D-xylulose 5-phosphate + H+ + NADPH -> 2-C-methyl-D-erythritol 4-phosphate + NADP+  (cytosol)
   Genes: ispC

6. 2-C-methyl-D-erythritol 4-phosphate cytidylyltransferase, EC 2.7.7.60
   2-C-methyl-D-erythritol 4-phosphate + CTP C9H12N3O14P3 + H+ -> 4-(cytidine 5'-diphospho)-2-C-methyl-D-erythritol + Diphosphate  (cytosol)
   Genes: ispD

7. 4-(cytidine 5'-diphospho)-2-C-methyl-D-erythritol kinase, EC 2.7.1.148
   4-(cytidine 5'-diphospho)-2-C-methyl-D-erythritol + ATP C10H12N5O13P3 -> 2-phospho-4-(cytidine 5'-diphospho)-2-C-methyl-D-erythritol + ADP C10H12N5O10P2 + H+  (cytosol)
   Genes: ispE

8. 2-C-methyl-D-erythritol 2,4-cyclodiphosphate synthase, EC 4.6.1.12
   2-phospho-4-(cytidine 5'-diphospho)-2-C-methyl-D-erythritol -> 2-C-methyl-D-erythritol 2,4-cyclodiphosphate + CMP C9H12N3O8P  (cytosol)
   Genes: ispF

9. 2C-methyl-D-erythritol 2,4 cyclodiphosphate dehydratase
   2-C-methyl-D-erythritol 2,4-cyclodiphosphate + NADH -> 1-hydroxy-2-methyl-2-(E)-butenyl 4-diphosphate + H2O + NAD+  (cytosol)
   Genes: ispG

10. 1-hydroxy-2-methyl-2-(E)-butenyl 4-diphosphate reductase (dmpp), EC 1.17.1.2
   1-hydroxy-2-methyl-2-(E)-butenyl 4-diphosphate + H+ + NADH -> Dimethylallyl diphosphate + H2O + NAD+  (cytosol)
   Genes: ispH

11. Dimethylallyltranstransferase, EC 2.5.1.1
   Dimethylallyl diphosphate + Isopentenyl diphosphate -> Geranyl diphosphate + Diphosphate  (cytosol)
   Genes: ispA

12. Geranyltranstransferase, EC 2.5.1.10
   Geranyl diphosphate + Isopentenyl diphosphate -> Farnesyl diphosphate + Diphosphate  (cytosol)
   Genes: ispA

13. Heme O synthase, EC 2.5.1.-
   Farnesyl diphosphate + H2O + Protoheme C34H30FeN4O4 -> Heme O C49H56FeN4O5 + Diphosphate  (cytosol)
   Genes: cyoE

14. Octaprenyl pyrophosphate synthase, EC 2.5.1.90
   Farnesyl diphosphate + 5 Isopentenyl diphosphate -> All-trans-Octaprenyl diphosphate + 5 Diphosphate  (cytosol)
   Genes: ispB

15. 1,4-dihydroxy-2-naphthoate octaprenyltransferase, EC 2.5.1.74
   1,4-Dihydroxy-2-naphthoate + H+ + All-trans-Octaprenyl diphosphate -> 2-Demethylmenaquinol 8 + CO2 + Diphosphate  (cytosol)
   Genes: menA

16. S-adenosylmethione:2-demthylmenaquinole methyltransferase (menaquinone 8), EC 2.1.1.163
   2-Demethylmenaquinol 8 + S-Adenosyl-L-methionine -> S-Adenosyl-L-homocysteine + H+ + Menaquinol 8  (cytosol)
   Genes: ubiE

17. Hydroxybenzoate octaprenyltransferase, EC 2.5.1.39
   4-Hydroxybenzoate + All-trans-Octaprenyl diphosphate -> 3-Octaprenyl-4-hydroxybenzoate + Diphosphate  (cytosol)
   Genes: ubiA

18. Octaprenyl-hydroxybenzoate decarboxylase, EC 4.1.1.98
   3-Octaprenyl-4-hydroxybenzoate + H+ -> 2-Octaprenylphenol + CO2  (cytosol)
   Genes: ubiX or ubiD

19. 2-Octaprenylphenol hydroxylase
   2-Octaprenylphenol + 0.5 O2 -> 2-Octaprenyl-6-hydroxyphenol  (cytosol)
   Genes: ubiB

20. 2-octaprenyl-6-hydroxyphenol methylase, EC 2.1.1.222
   2-Octaprenyl-6-hydroxyphenol + S-Adenosyl-L-methionine -> 2-Octaprenyl-6-methoxyphenol + S-Adenosyl-L-homocysteine + H+  (cytosol)
   Genes: ubiG

21. 2-octaprenyl-6-methoxyphenol hydroxylase
   2-Octaprenyl-6-methoxyphenol + 0.5 O2 -> 2-Octaprenyl-6-methoxy-1,4-benzoquinol  (cytosol)
   Genes: ubiH

22. 2-Octaprenyl-6-methoxy-benzoquinol methylase, EC 2.1.1.201
   2-Octaprenyl-6-methoxy-1,4-benzoquinol + S-Adenosyl-L-methionine -> 2-Octaprenyl-3-methyl-6-methoxy- 1,4-benzoquinol + S-Adenosyl-L-homocysteine + H+  (cytosol)
   Genes: ubiE

23. 2-Octaprenyl-3-methyl-6-methoxy-1,4-benzoquinol hydroxylase
   2-Octaprenyl-3-methyl-6-methoxy- 1,4-benzoquinol + 0.5 O2 -> 2-Octaprenyl-3-methyl-5-hydroxy-6-methoxy-1,4-benzoquinol  (cytosol)
   Genes: ubiF

24. 3-Dimethylubiquinonol 3-methyltransferase, EC 2.1.1.64
   2-Octaprenyl-3-methyl-5-hydroxy-6-methoxy-1,4-benzoquinol + S-Adenosyl-L-methionine -> S-Adenosyl-L-homocysteine + H+ + Ubiquinol-8  (cytosol)
   Genes: ubiG

25. Undecaprenyl diphosphate synthase, EC 2.5.1, 2.5.1.31, 2.5.1.
   Farnesyl diphosphate + 8 Isopentenyl diphosphate -> 8 Diphosphate + Undecaprenyl diphosphate  (cytosol)
   Genes: uppS

26. Isopentenyl-diphosphate D-isomerase, EC 5.3.3.2
   Isopentenyl diphosphate <-> Dimethylallyl diphosphate  (cytosol)
   Genes: idi

27. 1-hydroxy-2-methyl-2-(E)-butenyl 4-diphosphate reductase (ipdp), EC 1.17.1.2
   1-hydroxy-2-methyl-2-(E)-butenyl 4-diphosphate + H+ + NADH -> H2O + Isopentenyl diphosphate + NAD+  (cytosol)
   Genes: ispH

28. Pyridoxine 5'-phosphate synthase
   1-deoxy-D-xylulose 5-phosphate + NAD+ + O-Phospho-4-hydroxy-L-threonine -> CO2 + 2 H2O + H+ + NADH + Pyridoxine 5'-phosphate + Phosphate  (cytosol)
   Genes: pdxJ and pdxA

29. Pyridoxine 5'-phosphate oxidase, EC 1.4.3.5
   O2 + Pyridoxine 5'-phosphate -> Hydrogen peroxide + Pyridoxal 5'-phosphate  (cytosol)
   Genes: pdxH

30. D-alanine transaminase
   D-Alanine + Pyridoxal 5'-phosphate -> Pyridoxamine 5'-phosphate + Pyruvate  (cytosol)
   Genes: ltaE and glyA

31. Hypothetical enyme, EC 3.1.3.74
   H2O + Pyridoxamine 5'-phosphate -> Phosphate + Pyridoxamine  (cytosol)

32. Pyridoxamine kinase, EC 2.7.1.35
   ATP C10H12N5O13P3 + Pyridoxamine -> ADP C10H12N5O10P2 + H+ + Pyridoxamine 5'-phosphate  (cytosol)
   Genes: pdxK

33. Pyridoxamine 5'-phosphate oxidase, EC 1.4.3.5
   H2O + O2 + Pyridoxamine 5'-phosphate -> Hydrogen peroxide + Ammonium + Pyridoxal 5'-phosphate  (cytosol)
   Genes: pdxH

34. Alanine transaminase
   L-Alanine + Pyridoxal 5'-phosphate -> Pyridoxamine 5'-phosphate + Pyruvate  (cytosol)
   Genes: ltaE and glyA

35. Pyridoxal 5-phosphate phosphatase, EC 3.1.3.74
   H2O + Pyridoxal 5'-phosphate -> Phosphate + Pyridoxal  (cytosol)

36. Pyridoxal kinase, EC 2.7.1.35
   ATP C10H12N5O13P3 + Pyridoxal -> ADP C10H12N5O10P2 + H+ + Pyridoxal 5'-phosphate  (cytosol)
   Genes: pdxK or pdxY

37. Pyridoxine 5-phosphate phosphatase, EC 3.1.3.74
   H2O + Pyridoxine 5'-phosphate -> Phosphate + Pyridoxine  (cytosol)

38. Pyridoxine kinase, EC 2.7.1.35
   ATP C10H12N5O13P3 + Pyridoxine -> ADP C10H12N5O10P2 + H+ + Pyridoxine 5'-phosphate  (cytosol)
   Genes: pdxK

39. Thiazole phosphate synthesis
   ATP C10H12N5O13P3 + L-Cysteine + 1-deoxy-D-xylulose 5-phosphate + L-Tyrosine -> 4-Hydroxy-benzyl alcohol + 4-Methyl-5-(2-phosphoethyl)-thiazole + L-Alanine + AMP C10H12N5O7P + CO2 + H2O + H+ + Diphosphate  (cytosol)
   Genes: thiL or (thiI and iscS and thiS and thiH and thiF and thiG)

40. Thiamine-phosphate diphosphorylase, EC 2.5.1.3
   2-Methyl-4-amino-5-hydroxymethylpyrimidine diphosphate + 4-Methyl-5-(2-phosphoethyl)-thiazole + H+ -> Diphosphate + Thiamin monophosphate  (cytosol)
   Genes: thiE

41. Thiamine-phosphate kinase, EC 2.7.4.16
   ATP C10H12N5O13P3 + Thiamin monophosphate -> ADP C10H12N5O10P2 + Thiamine diphosphate  (cytosol)
   Genes: thiL or thiI

42. 2-oxoglutarate decarboxylase, EC 4.1.1.71
   2-Oxoglutarate + H+ + Thiamine diphosphate -> CO2 + Succinate semialdehyde-thiamin diphosphate anion  (cytosol)
   Genes: menD

43. 2-succinyl-6-hydroxy-2,4-cyclohexadiene 1-carboxylate synthase
   Isochorismate + Succinate semialdehyde-thiamin diphosphate anion -> 2-Succinyl-6-hydroxy-2,4-cyclohexadiene-1-carboxylate + Pyruvate + Thiamine diphosphate  (cytosol)
   Genes: menD

44. O-succinylbenzoate-CoA synthase, EC 4.2.1.113
   2-Succinyl-6-hydroxy-2,4-cyclohexadiene-1-carboxylate -> H2O + O-Succinylbenzoate  (cytosol)
   Genes: menC

45. O-succinylbenzoate-CoA ligase, EC 6.2.1.26
   ATP C10H12N5O13P3 + CoA + O-Succinylbenzoate -> AMP C10H12N5O7P + Diphosphate + O-Succinylbenzoyl-CoA  (cytosol)
   Genes: menE

46. Naphthoate synthase, EC 4.1.3.36
   O-Succinylbenzoyl-CoA -> CoA + 1,4-Dihydroxy-2-naphthoate  (cytosol)
   Genes: menB

47. Thiamin pyrophosphatase, EC 3.6.1, 3.6.1.-, 3.6.1.15
   H2O + Thiamine diphosphate -> H+ + Phosphate + Thiamin monophosphate  (cytosol)
   Genes: ymfB

48. 8-amino-7-oxononanoate synthase, EC 2.3.1.47
   L-Alanine + H+ + Pimeloyl-CoA <-> 8-Amino-7-oxononanoate + CO2 + CoA  (cytosol)
   Genes: bioF

49. Adenosylmethionine-8-amino-7-oxononanoate transaminase, EC 2.6.1.62
   8-Amino-7-oxononanoate + S-Adenosyl-L-methionine <-> S-Adenosyl-4-methylthio-2-oxobutanoate + 7,8-Diaminononanoate  (cytosol)
   Genes: bioA

50. Dethiobiotin synthase, EC 6.3.3.3
   ATP C10H12N5O13P3 + CO2 + 7,8-Diaminononanoate -> ADP C10H12N5O10P2 + Dethiobiotin + 3 H+ + Phosphate  (cytosol)
   Genes: bioD

51. Biotin synthase, EC 2.8.1.6
   S-Adenosyl-L-methionine + Dethiobiotin + Sulfur -> Biotin + 5'-Deoxyadenosine + H+ + L-Methionine  (cytosol)
   Genes: bioB

52. 5'-deoxyadenosine nuclosidase
   5'-Deoxyadenosine + H2O -> 5'-deoxyribose + Adenine  (cytosol)
   Genes: pfs

53. Dihydrofolate synthase, EC 6.3.2.12, 6.3.2.17
   ATP C10H12N5O13P3 + Dihydropteroate + L-Glutamate -> ADP C10H12N5O10P2 + 7,8-Dihydrofolate + H+ + Phosphate  (cytosol)
   Genes: folC

54. Dihydrofolate reductase, EC 1.5.1.3
   7,8-Dihydrofolate + H+ + NADPH <-> NADP+ + 5,6,7,8-Tetrahydrofolate  (cytosol)
   Genes: folA or ydgB

55. Gamma-glutamylcysteine synthetase, EC 6.3.2.2
   ATP C10H12N5O13P3 + L-Cysteine + L-Glutamate -> ADP C10H12N5O10P2 + Gamma-L-Glutamyl-L-cysteine + H+ + Phosphate  (cytosol)
   Genes: gshA

56. Glutathione synthetase, EC 6.3.2.3
   ATP C10H12N5O13P3 + Gamma-L-Glutamyl-L-cysteine + Glycine -> ADP C10H12N5O10P2 + Reduced glutathione + H+ + Phosphate  (cytosol)
   Genes: gshB

57. Glutathione oxidoreductase, EC 1.8.1.7
   Oxidized glutathione + H+ + NADPH <-> 2 Reduced glutathione + NADP+  (cytosol)
   Genes: gor

58. Glutamyl-tRNA synthetase, EC 6.1.1, 6.1.1.17, 6.1.1.24
   ATP C10H12N5O13P3 + L-Glutamate + TRNA (Glu) -> AMP C10H12N5O7P + L-Glutamyl-tRNA(Glu) + Diphosphate  (cytosol)
   Genes: gltX

59. Glutamyl-tRNA reductase, EC 1.2.1.70
   L-Glutamyl-tRNA(Glu) + H+ + NADPH -> L-Glutamate 1-semialdehyde + NADP+ + TRNA (Glu)  (cytosol)
   Genes: hemA

60. Glutamate-1-semialdehyde aminotransferase, EC 5.4.3.8
   L-Glutamate 1-semialdehyde <-> 5-Amino-4-oxopentanoate  (cytosol)
   Genes: hemL

61. Porphobilinogen synthase, EC 4.2.1.24
   2 5-Amino-4-oxopentanoate -> 2 H2O + H+ + Porphobilinogen  (cytosol)
   Genes: hemB

62. Hydroxymethylbilane synthase, EC 2.5.1.61, 4.3.1.8
   H2O + 4 Porphobilinogen -> Hydroxymethylbilane + 4 Ammonium  (cytosol)
   Genes: hemC

63. Uroporphyrinogen-III synthase, EC 4.2.1.75
   Hydroxymethylbilane -> H2O + Uroporphyrinogen III  (cytosol)
   Genes: hemD

64. Uroporphyrinogen methyltransferase, EC 2.1.1.107
   2 S-Adenosyl-L-methionine + Uroporphyrinogen III -> 2 S-Adenosyl-L-homocysteine + Dihydrosirohydrochlorin + H+  (cytosol)
   Genes: hemX or cysG

65. Sirohydrochlorin dehydrogenase (NAD), EC 1.3.1.76
   Dihydrosirohydrochlorin + NAD+ -> H+ + NADH + Sirohydrochlorin  (cytosol)
   Genes: cysG

66. Sirohydrochlorin ferrochelatase, EC 4.99.1.4
   Fe2+ + Sirohydrochlorin -> 3 H+ + Siroheme C42H36FeN4O16  (cytosol)
   Genes: cysG

67. Uroporphyrinogen decarboxylase (uroporphyrinogen III), EC 4.1.1.37
   4 H+ + Uroporphyrinogen III -> 4 CO2 + Coproporphyrinogen III  (cytosol)
   Genes: hemE

68. Coproporphyrinogen oxidase (O2 required), EC 1.3.3.3
   Coproporphyrinogen III + 2 H+ + O2 -> 2 CO2 + 2 H2O + Protoporphyrinogen IX  (cytosol)
   Genes: hemF

69. Protoporphyrinogen oxidase (aerobic), EC 1.3.3.4
   1.5 O2 + Protoporphyrinogen IX -> 3 H2O + Protoporphyrin  (cytosol)
   Genes: hemG

70. Protoporphyrinogen oxidase (anaerobic), EC 1.3.3.4
   3 Fumarate + Protoporphyrinogen IX -> Protoporphyrin + 3 Succinate  (cytosol)
   Genes: hemG

71. Oxygen Independent coproporphyrinogen-III oxidase, EC 1.3.98.3, 1.3.99.22
   2 S-Adenosyl-L-methionine + Coproporphyrinogen III -> 2 CO2 + 2 5'-Deoxyadenosine + 2 L-Methionine + Protoporphyrinogen IX  (cytosol)
   Genes: hemN or yggW

72. O-Phospho-4-hydroxy-L-threonine:2-oxoglutarate aminotransferase, EC 2.6.1.52
   L-Glutamate + 2-Oxo-3-hydroxy-4-phosphobutanoate <-> 2-Oxoglutarate + O-Phospho-4-hydroxy-L-threonine  (cytosol)
   Genes: serC

73. 4-Hydroxy-L-threonine synthase, EC 4.2.3, 4.2.3.1
   H2O + O-Phospho-4-hydroxy-L-threonine -> 4-Hydroxy-L-threonine + Phosphate  (cytosol)
   Genes: thrC

74. 4-amino-2-methyl-5-phosphomethylpyrimidine synthetase
   5-amino-1-(5-phospho-D-ribosyl)imidazole + H2O + NAD+ -> 4-Amino-2-methyl-5-phosphomethylpyrimidine + 2 Formate + 3 H+ + NADH  (cytosol)
   Genes: thiC

75. Phosphomethylpyrimidine kinase, EC 2.7.4.7
   4-Amino-2-methyl-5-phosphomethylpyrimidine + ATP C10H12N5O13P3 -> 2-Methyl-4-amino-5-hydroxymethylpyrimidine diphosphate + ADP C10H12N5O10P2  (cytosol)
   Genes: thiD

76. 2-Methyl-4-amino-5-hydroxymethylpyrimidine diphosphatase
   2-Methyl-4-amino-5-hydroxymethylpyrimidine diphosphate + H2O -> 4-Amino-2-methyl-5-phosphomethylpyrimidine + H+ + Phosphate  (cytosol)
   Genes: cof or ymfB

77. Aspartate 1-decarboxylase, EC 4.1.1.11, 4.1.1.15
   L-Aspartate + H+ -> Beta-Alanine + CO2  (cytosol)
   Genes: panD

78. Pantothenate synthase, EC 6.3.2.1
   Beta-Alanine + ATP C10H12N5O13P3 + (R)-Pantoate -> AMP C10H12N5O7P + H+ + (R)-Pantothenate + Diphosphate  (cytosol)
   Genes: panC

79. Pantothenate kinase, EC 2.7.1.33
   ATP C10H12N5O13P3 + (R)-Pantothenate -> D-4'-Phosphopantothenate + ADP C10H12N5O10P2 + H+  (cytosol)
   Genes: coaA

80. Phosphopantothenate-cysteine ligase, EC 6.3.2.5
   D-4'-Phosphopantothenate + CTP C9H12N3O14P3 + L-Cysteine -> N-((R)-4-Phosphopantothenoyl)-L-cysteine + CMP C9H12N3O8P + H+ + Diphosphate  (cytosol)
   Genes: dfp

81. Phosphopantothenoylcysteine decarboxylase, EC 4.1.1.36
   N-((R)-4-Phosphopantothenoyl)-L-cysteine + H+ -> CO2 + Pantetheine 4'-phosphate  (cytosol)
   Genes: dfp

82. Pantetheine-phosphate adenylyltransferase, EC 2.7.7.3
   ATP C10H12N5O13P3 + H+ + Pantetheine 4'-phosphate -> Dephospho-CoA + Diphosphate  (cytosol)
   Genes: coaD

83. Dephospho-CoA kinase, EC 2.7.1.24
   ATP C10H12N5O13P3 + Dephospho-CoA -> ADP C10H12N5O10P2 + CoA + H+  (cytosol)
   Genes: coaE

84. Triphosphoribosyl-dephospho-CoA synthase, EC 2.4.2.52
   ATP C10H12N5O13P3 + Dephospho-CoA -> 2'-(5''-triphosphoribosyl)-3'-dephospho-CoA + Adenine  (cytosol)
   Genes: citG2

85. L-aspartate oxidase
   L-Aspartate + Ubiquinone-8 -> H+ + Iminoaspartate + Ubiquinol-8  (cytosol)
   Genes: nadB

86. Quinolinate synthase, EC 2.5.1.72
   Dihydroxyacetone phosphate + Iminoaspartate -> 2 H2O + Phosphate + Quinolinate  (cytosol)
   Genes: nadA

87. Nicotinate-nucleotide diphosphorylase (carboxylating), EC 2.4.2.19
   2 H+ + 5-Phospho-alpha-D-ribose 1-diphosphate + Quinolinate -> CO2 + Nicotinate D-ribonucleotide + Diphosphate  (cytosol)
   Genes: nadC

88. Nicotinate-nucleotide dimethylbenzimidazole phosphoribosyltransferase, EC 2.4.2.21
   5,6-Dimethylbenzimidazole + Nicotinate D-ribonucleotide -> N1-(5-Phospho-alpha-D-ribosyl)-5,6-dimethylbenzimidazole + H+ + Nicotinate  (cytosol)
   Genes: cobT or cobT

89. Alpha-ribazole 5-phosphate phosphatase, EC 3.1.3.73
   N1-(5-Phospho-alpha-D-ribosyl)-5,6-dimethylbenzimidazole + H2O -> Phosphate + N1-(alpha-D-ribosyl)-5,6-dimethylbenzimidazole  (cytosol)
   Genes: phpB

90. Adenosylcobalamin 5'-phosphate synthase, EC 2.7.8.26
   Adenosine-GDP-cobinamide + N1-(alpha-D-ribosyl)-5,6-dimethylbenzimidazole -> Adenosylcobalamin + GMP C10H12N5O8P + H+  (cytosol)
   Genes: cobS

91. Cob(I)alamin adenosyltransferase, EC 2.5.1.17
   ATP C10H12N5O13P3 + Cob(I)alamin + H+ <-> Adenosylcobalamin + Inorganic triphosphate  (cytosol)
   Genes: btuR

92. Cobinamide adenyltransferase, EC 2.5.1.17
   ATP C10H12N5O13P3 + Cobinamide + H+ <-> Adenosyl cobinamide + Inorganic triphosphate  (cytosol)
   Genes: btuR

93. Adenosyl cobinamide kinase, EC 2.7.1.156
   Adenosyl cobinamide + ATP C10H12N5O13P3 -> Adenosyl cobinamide phosphate + ADP C10H12N5O10P2 + H+  (cytosol)
   Genes: cobU

94. Adenosyl cobinamide phosphate guanyltransferase, EC 2.7.7.62
   Adenosyl cobinamide phosphate + GTP C10H12N5O14P3 + H+ -> Adenosine-GDP-cobinamide + Diphosphate  (cytosol)
   Genes: cobU

95. Nicotinic acid mononucleotide pyrophosphorylase, EC 6.3.4.21
   ATP C10H12N5O13P3 + H2O + Nicotinate + 5-Phospho-alpha-D-ribose 1-diphosphate -> ADP C10H12N5O10P2 + Nicotinate D-ribonucleotide + Phosphate + Diphosphate  (cytosol)
   Genes: pncB

96. L-aspartate oxidase
   L-Aspartate + Menaquinone 8 -> H+ + Iminoaspartate + Menaquinol 8  (cytosol)
   Genes: nadB

97. L-aspartate oxidase, EC 1.5.99
   L-Aspartate + Fumarate -> H+ + Iminoaspartate + Succinate  (cytosol)
   Genes: nadB

98. L-aspartate oxidase, EC 1.4.3.16
   L-Aspartate + O2 -> Hydrogen peroxide + H+ + Iminoaspartate  (cytosol)
   Genes: nadB

99. Biotin sulfoxide reductase
   D-biotin d-sulfoxide + H+ + NADH -> Biotin + H2O + NAD+  (cytosol)
   Genes: bisC

100. Biotin sulfoxide reductase, EC 1.-.-.-
   D-biotin d-sulfoxide + H+ + NADPH -> Biotin + H2O + NADP+  (cytosol)
   Genes: bisC

101. Chorismate pyruvate lyase, EC 4.1.3.40
   Chorismate -> 4-Hydroxybenzoate + Pyruvate  (cytosol)
   Genes: ubiC

102. 3,4-Dihydroxy-2-butanone-4-phosphate synthase, EC 4.1.99.12
   D-Ribulose 5-phosphate -> 3,4-dihydroxy-2-butanone 4-phosphate + Formate + H+  (cytosol)
   Genes: ribB

103. Riboflavin synthase, EC 2.5.1.78, 2.5.1.9
   4-(1-D-Ribitylamino)-5-aminouracil + 3,4-dihydroxy-2-butanone 4-phosphate -> 6,7-Dimethyl-8-(1-D-ribityl)lumazine + 2 H2O + Phosphate  (cytosol)
   Genes: ribC

104. Riboflavin synthase, EC 2.5.1.9
   2 6,7-Dimethyl-8-(1-D-ribityl)lumazine -> 4-(1-D-Ribitylamino)-5-aminouracil + Riboflavin C17H20N4O6  (cytosol)
   Genes: ribH

105. Flavin reductase, EC 1.5.1.30, 1.5.1.41
   H+ + NADPH + Riboflavin C17H20N4O6 -> NADP+ + Reduced riboflavin  (cytosol)
   Genes: fre or (cysJ and cysI)

106. Flavin reductase (NAD), EC 1.5.1.36, 1.5.1.41
   H+ + NADH + Riboflavin C17H20N4O6 -> NAD+ + Reduced riboflavin  (cytosol)
   Genes: fre

107. Riboflavin kinase, EC 2.7.1.26
   ATP C10H12N5O13P3 + Riboflavin C17H20N4O6 -> ADP C10H12N5O10P2 + FMN C17H19N4O9P + H+  (cytosol)
   Genes: ribF

108. FMN adenylyltransferase, EC 2.7.7.2
   ATP C10H12N5O13P3 + FMN C17H19N4O9P + H+ -> FAD + Diphosphate  (cytosol)
   Genes: ribF

109. FMN reductase, EC 1.5.1.-, 1.5.1.36, 1.5.1.39
   FMN C17H19N4O9P + H+ + NADH -> Reduced FMN + NAD+  (cytosol)
   Genes: fre or ssuE

110. FMN reductase, EC 1.5.1.-, 1.5.1.38, 1.5.1.39
   FMN C17H19N4O9P + H+ + NADPH -> Reduced FMN + NADP+  (cytosol)
   Genes: (cysJ and cysI) or ssuE or fre

111. 2,3-dihydroxybenzoylserine hydrolase
   2,3-dihydroxybenzoylserine + H2O -> 2,3-Dihydroxybenzoate + L-Serine  (cytosol)

112. 2,3-dihydro-2,3-dihydroxybenzoate dehydrogenase, EC 1.3.1.28
   2,3-Dihydro-2,3-dihydroxybenzoate + NAD+ <-> 2,3-Dihydroxybenzoate + H+ + NADH  (cytosol)
   Genes: entA

113. 2,3-dihydroxybenzoate adenylate synthase, EC 2.7.7.58
   2,3-Dihydroxybenzoate + ATP C10H12N5O13P3 + H+ -> (2,3-Dihydroxybenzoyl)adenylate + Diphosphate  (cytosol)
   Genes: entE

114. (L-seryl)adenylate synthase
   ATP C10H12N5O13P3 + H+ + L-Serine <-> Diphosphate + L-seryl-AMP  (cytosol)
   Genes: entF

115. Dihydroneopterin aldolase reversible, EC 4.1.2.25
   Dihydroneopterin -> 6-hydroxymethyl dihydropterin + Glycolaldehyde  (cytosol)
   Genes: ygiG

116. 6-hydroxymethyl-dihydropterin pyrophosphokinase, EC 2.7.6.3
   6-hydroxymethyl dihydropterin + ATP C10H12N5O13P3 -> 6-hydroxymethyl-dihydropterin pyrophosphate + AMP C10H12N5O7P + H+  (cytosol)
   Genes: folK

117. 1-Deoxy-D-xylulose kinase, EC 2.7.1
   ATP C10H12N5O13P3 + 1-deoxy-D-xylulose -> ADP C10H12N5O10P2 + 1-deoxy-D-xylulose 5-phosphate + H+  (cytosol)
   Genes: xylB

118. Erythrose 4-phosphate dehydrogenase, EC 1.2.1.72
   D-Erythrose 4-phosphate + H2O + NAD+ <-> 4-Phospho-D-erythronate + 2 H+ + NADH  (cytosol)
   Genes: epd

119. Erythronate 4-phosphate (4per) dehydrogenase, EC 1.1.1.290
   4-Phospho-D-erythronate + NAD+ <-> H+ + NADH + 2-Oxo-3-hydroxy-4-phosphobutanoate  (cytosol)
   Genes: pdxB

120. FAD reductase, EC 1.5.1.36, 1.5.1.37, 1.5.1.45
   FAD + H+ + NADH -> FADH2 + NAD+  (cytosol)
   Genes: fre

121. FAD reductase, EC 1.5.1.30, 1.5.1.45
   FAD + H+ + NADPH -> FADH2 + NADP+  (cytosol)
   Genes: cysJ and cysI

122. Formaldehyde dehydrogenase, EC 1.1.1, 1.1.1.284
   Hydroxymethylglutathione + NAD+ <-> S-Formylglutathione + H+ + NADH  (cytosol)
   Genes: KPN_01952

123. S-Formylglutathione hydralase, EC 3.1.2.12
   S-Formylglutathione + H2O -> Formate + Reduced glutathione + H+  (cytosol)
   Genes: yeiG

124. Fe(III) reduction
   FADH2 + 2 Iron (Fe3+) -> FAD + 2 Fe2+ + 2 H+  (cytosol)
   Genes: fre

125. GDP diphosphokinase, EC 2.7.6.5
   ATP C10H12N5O13P3 + GDP C10H12N5O11P2 -> AMP C10H12N5O7P + H+ + Guanosine 3',5'-bis(diphosphate)  (cytosol)
   Genes: spoT or relA

126. Guanosine-3',5'-bis(diphosphate) 3'-diphosphatase, EC 3.1.7.2
   H2O + Guanosine 3',5'-bis(diphosphate) -> GDP C10H12N5O11P2 + Diphosphate  (cytosol)
   Genes: spoT

127. Glutathione hydralase (periplasmic), EC 3.4.19, 3.4.19.13
   Reduced glutathione + H2O -> Cys Gly C5H10N2O3S + L-Glutamate  (periplasm)
   Genes: ggt

128. GTP cyclohydrolase I, EC 3.5.4.16
   GTP C10H12N5O14P3 + H2O -> 2-Amino-4-hydroxy-6-(erythro-1,2,3-trihydroxypropyl)dihydropteridine triphosphate + Formate + H+  (cytosol)
   Genes: folE

129. Dihydroneopterin triphosphate 2'-epimerase, EC 5.1.99.
   2-Amino-4-hydroxy-6-(erythro-1,2,3-trihydroxypropyl)dihydropteridine triphosphate <-> Dihydromonapterin-triphosphate  (cytosol)
   Genes: folX

130. Dihydroneopterin triphosphate pyrophosphatase, EC 3.6.1.67
   2-Amino-4-hydroxy-6-(erythro-1,2,3-trihydroxypropyl)dihydropteridine triphosphate + H2O -> Dihydroneopterin monophosphate + H+ + Diphosphate  (cytosol)
   Genes: ntpA or mutT

131. GTP cyclohydrolase II (25drapp), EC 3.5.4.25
   GTP C10H12N5O14P3 + 3 H2O -> 2,5-Diamino-6-(ribosylamino)-4-(3H)-pyrimidinone 5'-phosphate + Formate + 2 H+ + Diphosphate  (cytosol)
   Genes: ribA

132. Diaminohydroxyphosphoribosylaminopryrimidine deaminase (25drapp), EC 3.5.4.26
   2,5-Diamino-6-(ribosylamino)-4-(3H)-pyrimidinone 5'-phosphate + H2O + H+ -> 5-Amino-6-(5'-phosphoribosylamino)uracil + Ammonium  (cytosol)
   Genes: ribD

133. 5-amino-6-(5-phosphoribosylamino)uracil reductase, EC 1.1.1.193
   5-Amino-6-(5'-phosphoribosylamino)uracil + H+ + NADPH -> 5-Amino-6-(5'-phosphoribitylamino)uracil + NADP+  (cytosol)
   Genes: ribD

134. GTP diphosphokinase, EC 2.7.6.5
   ATP C10H12N5O13P3 + GTP C10H12N5O14P3 -> AMP C10H12N5O7P + Guanosine 3'-diphosphate 5'-triphosphate + H+  (cytosol)
   Genes: relA

135. Guanosine-5'-triphosphate,3'-diphosphate diphosphatase, EC 3.6.1.11, 3.6.1.40
   Guanosine 3'-diphosphate 5'-triphosphate + H2O -> H+ + Phosphate + Guanosine 3',5'-bis(diphosphate)  (cytosol)
   Genes: gppA

136. Hydroxyethylthiazole kinase, EC 2.7.1.50
   4-Methyl-5-(2-hydroxyethyl)-thiazole + ATP C10H12N5O13P3 -> 4-Methyl-5-(2-phosphoethyl)-thiazole + ADP C10H12N5O10P2 + H+  (cytosol)
   Genes: thiM

137. Hydroxymethylpyrimidine kinase (ATP), EC 2.7.1.49
   4-Amino-5-hydroxymethyl-2-methylpyrimidine + ATP C10H12N5O13P3 -> 4-Amino-2-methyl-5-phosphomethylpyrimidine + ADP C10H12N5O10P2 + H+  (cytosol)
   Genes: cysZ or thiD

138. Isochorismate synthase, EC 5.4.4.2
   Chorismate <-> Isochorismate  (cytosol)
   Genes: menF

139. Isochorismatase, EC 3.3.2.1
   H2O + Isochorismate -> 2,3-Dihydro-2,3-dihydroxybenzoate + Pyruvate  (cytosol)
   Genes: entB

140. Isochorismate synthase, EC 5.4.4.2
   Chorismate -> Isochorismate  (cytosol)
   Genes: entC

141. 3-methyl-2-oxobutanoate hydroxymethyltransferase, EC 2.1.2.11
   3-Methyl-2-oxobutanoate + H2O + 5,10-Methylenetetrahydrofolate -> 2-Dehydropantoate + 5,6,7,8-Tetrahydrofolate  (cytosol)
   Genes: panB

142. 2-dehydropantoate 2-reductase, EC 1.1.1.169
   2-Dehydropantoate + H+ + NADPH -> NADP+ + (R)-Pantoate  (cytosol)
   Genes: apbA or ilvC

143. NAD diphosphatase, EC 3.6.1.22, 3.6.1.9
   H2O + NAD+ -> AMP C10H12N5O7P + 2 H+ + NMN C11H14N2O8P  (cytosol)
   Genes: nudC or ligA

144. Nicotinamide-nucleotide adenylyltransferase, EC 2.7.7.1, 2.7.7.18
   ATP C10H12N5O13P3 + H+ + NMN C11H14N2O8P -> NAD+ + Diphosphate  (cytosol)
   Genes: nadD or nadR

145. NMN nucleosidase, EC 3.2.2.14
   H2O + NMN C11H14N2O8P -> H+ + Nicotinamide + Alpha-D-Ribose 5-phosphate  (cytosol)

146. Nicotinamidase, EC 3.5.1.19
   H2O + Nicotinamide -> Nicotinate + Ammonium  (cytosol)
   Genes: pncA

147. NAD kinase, EC 2.7.1.23
   ATP C10H12N5O13P3 + NAD+ -> ADP C10H12N5O10P2 + H+ + NADP+  (cytosol)
   Genes: ppnK

148. NAD synthase (nh3), EC 6.3.1.5, 6.3.5.1
   ATP C10H12N5O13P3 + Deamino-NAD+ + Ammonium -> AMP C10H12N5O7P + H+ + NAD+ + Diphosphate  (cytosol)
   Genes: nadE

149. Thiamine kinase, EC 2.7.1.89
   ATP C10H12N5O13P3 + Thiamin -> ADP C10H12N5O10P2 + H+ + Thiamin monophosphate  (cytosol)
   Genes: ycfN

Genes: cof, ymfB, thrC, pfs, cobU, acpS, pabC, pabB, pabA, cobS, ltaE, glyA, bioA, ubiE, thiC, bioF, ribD, panD, nadB, bisC, bioB, btuR, ispE, ubiC, hemF, hemN, yggW, ribB, bioD, entA, entE, folA, ydgB, folC, menA, ygiG, folX, ispA, ispH, ubiG, ntpA, mutT, coaE, apbA, ilvC, ispC, dxs, xylB, epd, fre, cysJ, cysI, KPN_01952, ribF, ssuE, hemL, spoT, relA, gshA, hemA, gltX, gor, ggt, gshB, folE, ribA, gppA, ubiA, cyoE, thiM, hemC, cysZ, thiD, folK, menF, entC, entB, idi, ispG, ispF, ispD, panB, nudC, ligA, ppnK, nadE, pncB, nadD, nadR, pncA, cobT, nadC, menB, ispB, serC, ubiF, ubiH, ubiX, ubiD, ubiB, menD, panC, pdxH, pdxJ, pdxA, pdxB, coaA, hemB, dfp, hemG, coaD, pdxK, pdxY, nadA, ribC, ribH, phpB, entF, yeiG, cysG, menE, menC, thiL, thiI, iscS, thiS, thiH, thiF, thiG, ycfN, thiE, citG2, uppS, hemX, hemD, hemE